Transport, periplasmatic in Salmonella enterica subsp enterica serovar Enteritidis str LA5 (part 1 of 2)
Subsystem of AGORA2 Salmonella enterica subsp enterica serovar Enteritidis str LA5, a genome-scale metabolic model of Salmonella enterica subsp enterica serovar Enteritidis str LA5, version 2.01. It holds 419 reactions.

- (S)-propane-1,2-diol [extracellular space] ⇌ (S)-propane-1,2-diol [periplasm]. (S)-propane-1,2-diol diffusion extracellular to periplasm, no gene assigned.
- (S)-propane-1,2-diol [periplasm] ⇌ (S)-propane-1,2-diol [cytosol]. S-Propane-1,2-diol facilitated transport, periplasmatic, no gene assigned.
- 1,5-Diaminopentane [extracellular space] ⇌ 1,5-Diaminopentane [periplasm]. 1,5-Diaminopentane diffusion extracellular to periplasm, no gene assigned.
- 1,5-Diaminopentane [cytosol] + H+ [periplasm] + L-lysine [periplasm] ⇌ 1,5-Diaminopentane [periplasm] + H+ [cytosol] + L-lysine [cytosol]. Lysine/Cadaverine antiporter, periplasmatic, no gene assigned.
- H+ [periplasm] + L-lysine [periplasm] ⇌ H+ [cytosol] + L-lysine [cytosol]. L-lysine reversible transport via proton symport, periplasmatic, no gene assigned.
- H+ [periplasm] + L-lysine [cytosol] → H+ [cytosol] + L-lysine [periplasm]. L-lysine transport out via proton antiport (cytoplasm to extracellular), periplasmatic, no gene assigned.
- L-lysine [extracellular space] ⇌ L-lysine [periplasm]. L-lysine diffusion extracellular to periplasm, no gene assigned.
- 1,5-Diaminopentane [cytosol] → 1,5-Diaminopentane [periplasm]. 1,5-Diaminopentane (cadaverine) export, periplasmatic, no gene assigned.
- 2-Dehydro-3-deoxy-D-gluconate [extracellular space] ⇌ 2-Dehydro-3-deoxy-D-gluconate [periplasm]. 2-Dehydro-3-deoxy-D-gluconate diffusion extracellular to periplasm, no gene assigned.
- 2-Dehydro-3-deoxy-D-gluconate [periplasm] + H+ [periplasm] ⇌ 2-Dehydro-3-deoxy-D-gluconate [cytosol] + H+ [cytosol]. 2-dehydro-3-deoxy-D-gluconate transport via proton symport, reversible, periplasmatic, no gene assigned.
- 2-Demethylmenaquinone 8 [extracellular space] ⇌ 2-Demethylmenaquinone 8 [periplasm]. 2-Demethylmenaquinone 8 diffusion extracellular to periplasm, no gene assigned.
- 2-Demethylmenaquinone 8 [periplasm] + ATP [cytosol] + H2O [cytosol] → 2-Demethylmenaquinone 8 [cytosol] + ADP [cytosol] + H+ [cytosol] + phosphate [cytosol]. 2-Demethylmenaquinone 8 uptake via ABC transporter, periplasmatic, no gene assigned.
- (3,4-dihydroxyphenyl)acetate [extracellular space] ⇌ (3,4-dihydroxyphenyl)acetate [periplasm]. (3,4-dihydroxyphenyl)acetate diffusion extracellular to periplasm, no gene assigned.
- (3,4-dihydroxyphenyl)acetate [periplasm] + H+ [periplasm] ⇌ (3,4-dihydroxyphenyl)acetate [cytosol] + H+ [cytosol]. (3,4-dihydroxyphenyl)acetate transport in via proton symport reversible, periplasmatic, no gene assigned.
- L-dopa [extracellular space] ⇌ L-dopa [periplasm]. L-dopa diffusion extracellular to periplasm, no gene assigned.
- L-dopa [periplasm] + Dopamine [cytosol] ⇌ L-dopa [cytosol] + Dopamine [periplasm]. L-Dopa/Dopamine antiport, periplasmatic, no gene assigned.
- Dopamine [extracellular space] ⇌ Dopamine [periplasm]. Dopamine diffusion extracellular to periplasm, no gene assigned.
- 3-Hydroxyphenylacetate [extracellular space] ⇌ 3-Hydroxyphenylacetate [periplasm]. 3-Hydroxyphenylacetate diffusion extracellular to periplasm, no gene assigned.
- 3-Hydroxyphenylacetate [periplasm] + H+ [periplasm] ⇌ 3-Hydroxyphenylacetate [cytosol] + H+ [cytosol]. 3-Hydroxyphenylacetate transport in via proton symport reversible, periplasmatic, no gene assigned.
- 4-Aminobutanoate [extracellular space] ⇌ 4-Aminobutanoate [periplasm]. 4-Aminobutanoate diffusion extracellular to periplasm, no gene assigned.
- 4-Aminobutanoate [periplasm] + H+ [periplasm] ⇌ 4-Aminobutanoate [cytosol] + H+ [cytosol]. Transport of 4-Aminobutyrate  via Proton Symport, Reversible, periplasmatic, no gene assigned.
- (4-hydroxyphenyl)acetaldehyde [extracellular space] ⇌ (4-hydroxyphenyl)acetaldehyde [periplasm]. (4-hydroxyphenyl)acetaldehyde diffusion extracellular to periplasm, no gene assigned.
- (4-hydroxyphenyl)acetaldehyde [periplasm] + H+ [periplasm] ⇌ (4-hydroxyphenyl)acetaldehyde [cytosol] + H+ [cytosol]. (4-hydroxyphenyl)acetaldehyde transport in via proton symport reversible, periplasmatic, no gene assigned.
- 5-Aminosalicylic Acid (Mesalamine) [extracellular space] ⇌ 5-Aminosalicylic Acid (Mesalamine) [periplasm]. 5-aminosalicylic acid (Mesalamine) diffusion extracellular to periplasm, no gene assigned.
- 5-Aminosalicylic Acid (Mesalamine) [periplasm] ⇌ 5-Aminosalicylic Acid (Mesalamine) [cytosol]. 5-aminosalicylic acid permease, periplasmatic, no gene assigned.
- 5-Fluorouracil [extracellular space] ⇌ 5-Fluorouracil [periplasm]. 5-Fluorouracil diffusion extracellular to periplasm, no gene assigned.
- 5-Fluorouracil [periplasm] ⇌ 5-Fluorouracil [cytosol]. 5-Fluorouracil transport via Faciliated Diffusion, periplasmatic, no gene assigned.
- 7-Aminoclonazepam [extracellular space] ⇌ 7-Aminoclonazepam [periplasm]. 7-Aminoclonazepam diffusion extracellular to periplasm, no gene assigned.
- N-Acetyl-5-Aminosalicylic Acid [cytosol] ⇌ N-Acetyl-5-Aminosalicylic Acid [periplasm]. N-Acetyl-5-Aminosalicylic Acid permease, periplasmatic, no gene assigned.
- N-Acetyl-5-Aminosalicylic Acid [extracellular space] ⇌ N-Acetyl-5-Aminosalicylic Acid [periplasm]. N-Acetyl-5-Aminosalicylic Acid diffusion extracellular to periplasm, no gene assigned.
- Acetaldehyde [extracellular space] ⇌ Acetaldehyde [periplasm]. acetaldehyde diffusion extracellular to periplasm, no gene assigned.
- Acetaldehyde [periplasm] ⇌ Acetaldehyde [cytosol]. Acetaldehyde Reversible Transport, periplasmatic, no gene assigned.
- N-acetyl-D-glucosamine [extracellular space] ⇌ N-acetyl-D-glucosamine [periplasm]. N-acetyl-D-glucosamine diffusion extracellular to periplasm, no gene assigned.
- N-acetyl-D-glucosamine [periplasm] + H+ [periplasm] → N-acetyl-D-glucosamine [cytosol] + H+ [cytosol]. N-acetylglucosamine transport via proton symport irreversible, periplasmatic, no gene assigned.
- N-acetyl-D-glucosamine [periplasm] + Phosphoenolpyruvate [cytosol] → N-acetyl-D-glucosamine 6-phosphate(2-) [cytosol] + Pyruvate [cytosol]. N-Acetyl-D-glucosamine transport via PEP:Pyr PTS, periplasmatic, no gene assigned.
- H+ [periplasm] + Pyruvate [periplasm] ⇌ H+ [cytosol] + Pyruvate [cytosol]. Transport of Pyruvate Reversible via Proton Symport, periplasmatic, no gene assigned.
- N-Acetylisoniazid [cytosol] ⇌ N-Acetylisoniazid [periplasm]. N-Acetylisoniazid permease, periplasmatic, no gene assigned.
- N-Acetylisoniazid [extracellular space] ⇌ N-Acetylisoniazid [periplasm]. N-Acetylisoniazid diffusion extracellular to periplasm, no gene assigned.
- N-acetylneuraminate [extracellular space] ⇌ N-acetylneuraminate [periplasm]. N-acetylneuraminate diffusion extracellular to periplasm, no gene assigned.
- N-acetylneuraminate [periplasm] + ATP [cytosol] + H2O [cytosol] → N-acetylneuraminate [cytosol] + ADP [cytosol] + H+ [cytosol] + phosphate [cytosol]. N-acetylneuraminic acid uptake via ABC transporter, periplasmatic, no gene assigned.
- Acetate [extracellular space] ⇌ Acetate [periplasm]. acetate diffusion extracellular to periplasm, no gene assigned.
- Acetate [periplasm] ⇌ Acetate [cytosol]. acetate transporter, periplasmatic, no gene assigned.
- Adenine [extracellular space] ⇌ Adenine [periplasm]. Adenine diffusion extracellular to periplasm, no gene assigned.
- Adenosylcobalamin [extracellular space] ⇌ Adenosylcobalamin [periplasm]. Adenosylcobalamin diffusion extracellular to periplasm, no gene assigned.
- Adenosylcobalamin [periplasm] + ATP [cytosol] + H2O [cytosol] → Adenosylcobalamin [cytosol] + ADP [cytosol] + H+ [cytosol] + phosphate [cytosol]. Adenosylcobalamin transport via ABC system, periplasmatic, no gene assigned.
- Adenosylcobalamin [cytosol] → Adenosylcobalamin [periplasm]. Release of B12 by SIMPle Diffusion, periplasmatic, no gene assigned.
- 2-Oxoglutarate [extracellular space] ⇌ 2-Oxoglutarate [periplasm]. 2-Oxoglutarate diffusion extracellular to periplasm, no gene assigned.
- 2-Oxoglutarate [periplasm] + H+ [periplasm] ⇌ 2-Oxoglutarate [cytosol] + H+ [cytosol]. 2-oxoglutarate reversible transport via symport, periplasmatic, no gene assigned.
- L-alanyl-L-aspartate [extracellular space] ⇌ L-alanyl-L-aspartate [periplasm]. L-alanyl-L-aspartate diffusion extracellular to periplasm, no gene assigned.
- L-alanyl-L-aspartate [periplasm] + ATP [cytosol] + H2O [cytosol] → ADP [cytosol] + L-alanyl-L-aspartate [cytosol] + H+ [cytosol] + phosphate [cytosol]. L-alanyl-L-aspartate transport via ABC system, periplasmatic, no gene assigned.
- L-alanyl-L-glutamine [extracellular space] ⇌ L-alanyl-L-glutamine [periplasm]. L-alanyl-L-glutamine diffusion extracellular to periplasm, no gene assigned.
- L-alanyl-L-glutamine [periplasm] + ATP [cytosol] + H2O [cytosol] → ADP [cytosol] + L-alanyl-L-glutamine [cytosol] + H+ [cytosol] + phosphate [cytosol]. L-alanyl-L-glutamine transport via ABC system, periplasmatic, no gene assigned.
- L-alanyl-L-glutamate [extracellular space] ⇌ L-alanyl-L-glutamate [periplasm]. L-alanyl-L-glutamate diffusion extracellular to periplasm, no gene assigned.
- L-alanyl-L-glutamate [periplasm] + ATP [cytosol] + H2O [cytosol] → ADP [cytosol] + L-alanyl-L-glutamate [cytosol] + H+ [cytosol] + phosphate [cytosol]. L-alanyl-L-glutamate transport via ABC system, periplasmatic, no gene assigned.
- L-alanylglycine [extracellular space] ⇌ L-alanylglycine [periplasm]. L-alanylglycine diffusion extracellular to periplasm, no gene assigned.
- L-alanylglycine [periplasm] + ATP [cytosol] + H2O [cytosol] → ADP [cytosol] + L-alanylglycine [cytosol] + H+ [cytosol] + phosphate [cytosol]. L-alanylglycine transport via ABC system, periplasmatic, no gene assigned.
- L-alanyl-L-histidine [extracellular space] ⇌ L-alanyl-L-histidine [periplasm]. L-alanyl-L-histidine diffusion extracellular to periplasm, no gene assigned.
- L-alanyl-L-histidine [periplasm] + ATP [cytosol] + H2O [cytosol] → ADP [cytosol] + L-alanyl-L-histidine [cytosol] + H+ [cytosol] + phosphate [cytosol]. L-alanyl-L-histidine transport via ABC system, periplasmatic, no gene assigned.
- L-alanyl-L-leucine [extracellular space] ⇌ L-alanyl-L-leucine [periplasm]. L-alanyl-L-leucine diffusion extracellular to periplasm, no gene assigned.
- L-alanyl-L-leucine [periplasm] + ATP [cytosol] + H2O [cytosol] → ADP [cytosol] + L-alanyl-L-leucine [cytosol] + H+ [cytosol] + phosphate [cytosol]. L-alanyl-L-leucine transport via ABC system, periplasmatic, no gene assigned.
- L-alanyl-L-threonine [extracellular space] ⇌ L-alanyl-L-threonine [periplasm]. L-alanyl-L-threonine diffusion extracellular to periplasm, no gene assigned.
- L-alanyl-L-threonine [periplasm] + ATP [cytosol] + H2O [cytosol] → ADP [cytosol] + L-alanyl-L-threonine [cytosol] + H+ [cytosol] + phosphate [cytosol]. L-alanyl-L-threonine transport via ABC system, periplasmatic, no gene assigned.
- D-alanine [extracellular space] ⇌ D-alanine [periplasm]. D-alanine diffusion extracellular to periplasm, no gene assigned.
- D-alanine [periplasm] + H+ [periplasm] ⇌ D-alanine [cytosol] + H+ [cytosol]. D-Alanine Transport via Proton Symport, periplasmatic, no gene assigned.
- L-alanine [extracellular space] ⇌ L-alanine [periplasm]. L-alanine diffusion extracellular to periplasm, no gene assigned.
- L-alanine [periplasm] ⇌ L-alanine [cytosol]. Transport of Alanine via Pat4, periplasmatic, no gene assigned.
- L-alanine [periplasm] + H+ [periplasm] → L-alanine [cytosol] + H+ [cytosol]. L-alanine transport in via proton symport, periplasmatic, no gene assigned.
- Allantoin [extracellular space] ⇌ Allantoin [periplasm]. Allantoin diffusion extracellular to periplasm, no gene assigned.
- Allantoin [periplasm] + H+ [periplasm] ⇌ Allantoin [cytosol] + H+ [cytosol]. Allatoin transport in via proton symport, periplasmatic, no gene assigned.
- 7-Amino Nitrozepam [extracellular space] ⇌ 7-Amino Nitrozepam [periplasm]. 7-Amino Nitrozepam diffusion extracellular to periplasm, no gene assigned.
- Arabinotriose [extracellular space] ⇌ Arabinotriose [periplasm]. Arabinotriose diffusion extracellular to periplasm, no gene assigned.
- D-Arabinose [extracellular space] ⇌ D-Arabinose [periplasm]. D-Arabinose diffusion extracellular to periplasm, no gene assigned.
- D-Arabinose [periplasm] + H+ [periplasm] ⇌ D-Arabinose [cytosol] + H+ [cytosol]. D-Arabinose transport via proton symport, periplasmatic, no gene assigned.
- L-arabinose [extracellular space] ⇌ L-arabinose [periplasm]. L-arabinose diffusion extracellular to periplasm, no gene assigned.
- L-arabinose [periplasm] + ATP [cytosol] + H2O [cytosol] → ADP [cytosol] + L-arabinose [cytosol] + H+ [cytosol] + phosphate [cytosol]. L-arabinose transport via ABC system, periplasmatic (EC 3.6.3.17), no gene assigned.
- Arbutin [extracellular space] ⇌ Arbutin [periplasm]. Arbutin diffusion extracellular to periplasm, no gene assigned.
- Arbutin [periplasm] + Phosphoenolpyruvate [cytosol] → Arbutin 6-phosphate [cytosol] + Pyruvate [cytosol]. arbutin transport via PEP:Pyr PTS, periplasmatic, no gene assigned.
- L-arginine [extracellular space] ⇌ L-arginine [periplasm]. L-arginine diffusion extracellular to periplasm, no gene assigned.
- L-arginine [periplasm] + Ornithine [cytosol] ⇌ L-arginine [cytosol] + Ornithine [periplasm]. Y+Lat2 Utilized Transport, periplasmatic, no gene assigned.
- ATP [cytosol] + H2O [cytosol] + Ornithine [periplasm] → ADP [cytosol] + H+ [cytosol] + Ornithine [cytosol] + phosphate [cytosol]. ornithine transport via ABC system, periplasmatic (EC 3.6.3.21), no gene assigned.
- H+ [periplasm] + Ornithine [periplasm] ⇌ H+ [cytosol] + Ornithine [cytosol]. orntithine reversible transport in via proton symport, periplasmatic, no gene assigned.
- Ornithine [cytosol] + Putrescine [periplasm] ⇌ Ornithine [periplasm] + Putrescine [cytosol]. putrescine/ornithine antiporter, periplasmatic, no gene assigned.
- Ornithine [extracellular space] ⇌ Ornithine [periplasm]. Ornithine diffusion extracellular to periplasm, no gene assigned.
- L-aspartate [extracellular space] ⇌ L-aspartate [periplasm]. L-aspartate diffusion extracellular to periplasm, no gene assigned.
- L-aspartate [periplasm] + ATP [cytosol] + H2O [cytosol] → ADP [cytosol] + L-aspartate [cytosol] + H+ [cytosol] + phosphate [cytosol]. L-aspartate transport via ABC system, periplasmatic (EC 3.6.3.21), no gene assigned.
- L-aspartate [periplasm] + 2 H+ [periplasm] → L-aspartate [cytosol] + 2 H+ [cytosol]. Aspartate transport via proton symport (2 H) irreversible, periplasmatic, no gene assigned.
- L-aspartate [periplasm] + 3 H+ [periplasm] → L-aspartate [cytosol] + 3 H+ [cytosol]. L-asparate transport via proton symport (3 H), periplasmatic, no gene assigned.
- (R)-3-hydroxybutyrate [extracellular space] ⇌ (R)-3-hydroxybutyrate [periplasm]. (R)-3-hydroxybutyrate diffusion extracellular to periplasm, no gene assigned.
- (R)-3-hydroxybutyrate [periplasm] ⇌ (R)-3-hydroxybutyrate [cytosol]. Transport of (R)-3-hydroxybutanoate [extraorganism-cytosol](passive), periplasmatic, no gene assigned.
- Benzamide [periplasm] + H+ [periplasm] ⇌ Benzamide [cytosol] + H+ [cytosol]. Benzamide transport via proton symport, periplasm, no gene assigned.
- benzoate [cytosol] → benzoate [periplasm]. beta-glucuronidase reaction product export Benzoate, periplasmatic, no gene assigned.
- benzoate [extracellular space] ⇌ benzoate [periplasm]. benzoate diffusion extracellular to periplasm, no gene assigned.
- chenodeoxycholate [extracellular space] ⇌ chenodeoxycholate [periplasm]. chenodeoxycholate diffusion extracellular to periplasm, no gene assigned.
- calcium(2+) [extracellular space] ⇌ calcium(2+) [periplasm]. calcium(2+) diffusion extracellular to periplasm (EC 3.6.3.8), no gene assigned.
- calcium(2+) [periplasm] + H+ [cytosol] → calcium(2+) [cytosol] + H+ [periplasm]. Calcium transport via proton antiport, irreversible, periplasmatic, no gene assigned.
- Cob(I)alamin [extracellular space] ⇌ Cob(I)alamin [periplasm]. Cob(I)alamin diffusion extracellular to periplasm, no gene assigned.
- ATP [cytosol] + Cob(I)alamin [periplasm] + H2O [cytosol] → ADP [cytosol] + Cob(I)alamin [cytosol] + H+ [cytosol] + phosphate [cytosol]. Cob(1)alamin transport via ABC system, periplasmatic (EC 3.6.3.33), no gene assigned.
- Cob(I)alamin [cytosol] → Cob(I)alamin [periplasm]. Cobalamin secretion, periplasmatic, no gene assigned.
- Cob(II)alamin [extracellular space] ⇌ Cob(II)alamin [periplasm]. Cob(II)alamin diffusion extracellular to periplasm, no gene assigned.
- ATP [cytosol] + Cob(II)alamin [periplasm] + H2O [cytosol] → ADP [cytosol] + Cob(II)alamin [cytosol] + H+ [cytosol] + phosphate [cytosol]. Cob(II)alamin transport via ABC system, periplasmatic, no gene assigned.
- ATP [cytosol] + Cadmium [cytosol] + H2O [cytosol] → ADP [cytosol] + Cadmium [periplasm] + H+ [cytosol] + phosphate [cytosol]. cadmium transport out via ABC system, periplasmatic, no gene assigned.
- Cadmium [extracellular space] ⇌ Cadmium [periplasm]. Cadmium diffusion extracellular to periplasm, no gene assigned.
- L-cysteinylglycine [extracellular space] ⇌ L-cysteinylglycine [periplasm]. L-cysteinylglycine diffusion extracellular to periplasm, no gene assigned.
- ATP [cytosol] + L-cysteinylglycine [periplasm] + H2O [cytosol] → ADP [cytosol] + L-cysteinylglycine [cytosol] + H+ [cytosol] + phosphate [cytosol]. L-cysteinylglycine transport via ABC system, periplasmatic, no gene assigned.
- Chloramphenicol [extracellular space] ⇌ Chloramphenicol [periplasm]. Chloramphenicol diffusion extracellular to periplasm, no gene assigned.
- Cholate [extracellular space] ⇌ Cholate [periplasm]. Cholate diffusion extracellular to periplasm, no gene assigned.
- Citrate [extracellular space] ⇌ Citrate [periplasm]. Citrate diffusion extracellular to periplasm, no gene assigned.
- Citrate [periplasm] + H+ [periplasm] → Citrate [cytosol] + H+ [cytosol]. citrate transport in via proton symport, periplasmatic, no gene assigned.
- Citrate [periplasm] + Succinate [cytosol] ⇌ Citrate [cytosol] + Succinate [periplasm]. Citrate transport via succinate antiport, periplasmatic, no gene assigned.
- 2 H+ [periplasm] + Succinate [periplasm] → 2 H+ [cytosol] + Succinate [cytosol]. succinate transport via proton symport (2 H), periplasmatic, no gene assigned.
- Succinate [cytosol] ⇌ Succinate [periplasm]. Succinate transport via diffusion, periplasmatic, no gene assigned.
- 3 H+ [periplasm] + Succinate [periplasm] → 3 H+ [cytosol] + Succinate [cytosol]. Succintate transport via proton symport (3 H), periplasmatic, no gene assigned.
- Succinate [extracellular space] ⇌ Succinate [periplasm]. Succinate diffusion extracellular to periplasm, no gene assigned.
- Chloride [extracellular space] ⇌ Chloride [periplasm]. Chloride diffusion extracellular to periplasm, no gene assigned.
- Chloride [periplasm] ⇌ Chloride [cytosol]. Major Facilitator(MFS) TCDB:2.A.1.14.6, periplasmatic, no gene assigned.
- CO2 [extracellular space] ⇌ CO2 [periplasm]. carbon dioxide diffusion extracellular to periplasm, no gene assigned.
- CO2 [periplasm] ⇌ CO2 [cytosol]. CO2 Transporter via Diffusion, periplasmatic, no gene assigned.
- Co2+ [extracellular space] ⇌ Co2+ [periplasm]. Co2+ diffusion extracellular to periplasm, no gene assigned.
- Co2+ [cytosol] ⇌ Co2+ [periplasm]. cobalt transport in/out via permease (no H+), periplasmatic, no gene assigned.
- L-Carnitine [extracellular space] ⇌ L-Carnitine [periplasm]. L-Carnitine diffusion extracellular to periplasm, no gene assigned.
- L-Carnitine [periplasm] + gamma-butyrobetaine [cytosol] ⇌ L-Carnitine [cytosol] + gamma-butyrobetaine [periplasm]. Carnitine/butyrobetaine antiporter, periplasmatic, no gene assigned.
- gamma-butyrobetaine [extracellular space] ⇌ gamma-butyrobetaine [periplasm]. gamma-butyrobetaine diffusion extracellular to periplasm, no gene assigned.
- cytosine [extracellular space] ⇌ cytosine [periplasm]. cytosine diffusion extracellular to periplasm, no gene assigned.
- cytosine [periplasm] + H+ [periplasm] → cytosine [cytosol] + H+ [cytosol]. cytosine transport in via proton symport, periplasmatic, no gene assigned.
- crotonobetaine [extracellular space] ⇌ crotonobetaine [periplasm]. crotonobetaine diffusion extracellular to periplasm, no gene assigned.
- crotonobetaine [cytosol] → crotonobetaine [periplasm]. Crotonobetaine transport, periplasmatic, no gene assigned.
- Cu2+ [extracellular space] ⇌ Cu2+ [periplasm]. Cu2+ diffusion extracellular to periplasm, no gene assigned.
- ATP [cytosol] + Cu2+ [periplasm] + H2O [cytosol] → ADP [cytosol] + Cu2+ [cytosol] + H+ [cytosol] + phosphate [cytosol]. Copper transport via ABC system, periplasmatic, no gene assigned.
- ATP [cytosol] + Cu2+ [cytosol] + H2O [cytosol] → ADP [cytosol] + Cu2+ [periplasm] + H+ [cytosol] + phosphate [cytosol]. Copper export via ATPase, periplasmatic, no gene assigned.
- L-cysteine [extracellular space] ⇌ L-cysteine [periplasm]. L-cysteine diffusion extracellular to periplasm, no gene assigned.
- L-cysteine [periplasm] + H+ [periplasm] ⇌ L-cysteine [cytosol] + H+ [cytosol]. L-cysteine reversible transport via proton symport, periplasmatic, no gene assigned.
- Clonazepam [extracellular space] ⇌ Clonazepam [periplasm]. Clonazepam diffusion extracellular to periplasm, no gene assigned.
- deoxycholic acid [extracellular space] ⇌ deoxycholic acid [periplasm]. deoxycholic acid diffusion extracellular to periplasm, no gene assigned.
- Gemcitabine [extracellular space] ⇌ Gemcitabine [periplasm]. Gemcitabine diffusion extracellular to periplasm, no gene assigned.
- Gemcitabine + H2O + H+ → 2,2-Difluorodeoxyuridine + Ammonium in the periplasm. Cytidine Deaminase (Gemcitabine), periplasmatic, no gene assigned.
- 2,2-Difluorodeoxyuridine [extracellular space] ⇌ 2,2-Difluorodeoxyuridine [periplasm]. 2,2-Difluorodeoxyuridine diffusion extracellular to periplasm, no gene assigned.
- glycochenodeoxycholate [extracellular space] ⇌ glycochenodeoxycholate [periplasm]. glycochenodeoxycholate diffusion extracellular to periplasm, no gene assigned.
- Dimethyl sulfoxide [extracellular space] ⇌ Dimethyl sulfoxide [periplasm]. Dimethyl sulfoxide diffusion extracellular to periplasm, no gene assigned.
- Dimethyl sulfide [extracellular space] ⇌ Dimethyl sulfide [periplasm]. Dimethyl sulfide diffusion extracellular to periplasm, no gene assigned.
- 2-deoxy-D-ribose [extracellular space] ⇌ 2-deoxy-D-ribose [periplasm]. 2-deoxy-D-ribose diffusion extracellular to periplasm, no gene assigned.
- ATP [cytosol] + 2-deoxy-D-ribose [periplasm] + H2O [cytosol] → ADP [cytosol] + 2-deoxy-D-ribose [cytosol] + H+ [cytosol] + phosphate [cytosol]. Deoxyribose transport via ABC system, periplasmatic, no gene assigned.
- Ethanolamine [extracellular space] ⇌ Ethanolamine [periplasm]. etha[c] diffusion extracellular to periplasm, no gene assigned.
- Ethanolamine [periplasm] + H+ [periplasm] → Ethanolamine [cytosol] + H+ [cytosol]. Ethanolamine transport in via proton symport, periplasmatic, no gene assigned.
- Ethanol [extracellular space] ⇌ Ethanol [periplasm]. ethanol diffusion extracellular to periplasm, no gene assigned.
- Ethanol [periplasm] + H+ [periplasm] ⇌ Ethanol [cytosol] + H+ [cytosol]. ethanol reversible transport via proton symport, periplasmatic, no gene assigned.
- 5-Fluorocytosine [extracellular space] ⇌ 5-Fluorocytosine [periplasm]. 5-Fluorocytosine diffusion extracellular to periplasm, no gene assigned.
- 5-Fluorocytosine [periplasm] ⇌ 5-Fluorocytosine [cytosol]. 5-fluorocytosine transport via Faciliated Diffusion, periplasmatic, no gene assigned.
- Fe2+ [extracellular space] ⇌ Fe2+ [periplasm]. Fe2+ diffusion extracellular to periplasm, no gene assigned.
- ATP [cytosol] + Fe2+ [periplasm] + H2O [cytosol] → ADP [cytosol] + Fe2+ [cytosol] + H+ [cytosol] + phosphate [cytosol]. iron (II) transport via ABC system, periplasmatic, no gene assigned.
- Fe3+ [extracellular space] ⇌ Fe3+ [periplasm]. Fe3+ diffusion extracellular to periplasm, no gene assigned.
- ATP [cytosol] + Fe3+ [periplasm] + H2O [cytosol] → ADP [cytosol] + Fe3+ [cytosol] + H+ [cytosol] + phosphate [cytosol]. iron (III) transport via ABC system, periplasmatic (EC 3.6.3.30), no gene assigned.
- Ferrichrome [extracellular space] ⇌ Ferrichrome [periplasm]. Ferrichrome diffusion extracellular to periplasm, no gene assigned.
- ATP [cytosol] + Ferrichrome [periplasm] + H2O [cytosol] → ADP [cytosol] + Ferrichrome [cytosol] + H+ [cytosol] + phosphate [cytosol]. Ferrichrome transport via ABC module, periplasmatic (EC 3.6.3.34), no gene assigned.
- Formate [extracellular space] ⇌ Formate [periplasm]. Formate diffusion extracellular to periplasm, no gene assigned.
- Formate [periplasm] + H+ [periplasm] ⇌ Formate [cytosol] + H+ [cytosol]. formate transport in via proton symport, periplasmatic, no gene assigned.
- D-Fructose [extracellular space] ⇌ D-Fructose [periplasm]. D-Fructose diffusion extracellular to periplasm, no gene assigned.
- D-Fructose [periplasm] + Phosphoenolpyruvate [cytosol] → D-Fructose 1-phosphate [cytosol] + Pyruvate [cytosol]. D-fructose transport via PEP:Pyr PTS, periplasmatic, no gene assigned.
- L-Fucose 1-phosphate [extracellular space] ⇌ L-Fucose 1-phosphate [periplasm]. L-Fucose 1-phosphate diffusion extracellular to periplasm, no gene assigned.
- L-Fucose 1-phosphate [periplasm] + 2 phosphate [cytosol] ⇌ L-Fucose 1-phosphate [cytosol] + 2 phosphate [periplasm]. Fucose 1-phosphate transport via phosphate antiport, periplasmatic, no gene assigned.
- L-fucose [extracellular space] ⇌ L-fucose [periplasm]. L-fucose diffusion extracellular to periplasm, no gene assigned.
- 2 L-fucose [periplasm] + H+ [periplasm] ⇌ 2 L-fucose [cytosol] + H+ [cytosol]. L-fucose transport via proton symport (2 per proton), periplasmatic, no gene assigned.
- Fumarate [extracellular space] ⇌ Fumarate [periplasm]. Fumarate diffusion extracellular to periplasm, no gene assigned.
- Fumarate [periplasm] + 2 H+ [periplasm] → Fumarate [cytosol] + 2 H+ [cytosol]. Fumarate transport via proton symport (2 H), periplasmatic, no gene assigned.
- Fumarate [periplasm] + H+ [periplasm] ⇌ Fumarate [cytosol] + H+ [cytosol]. fumarate reversible transport via symport, periplasmatic, no gene assigned.
- D-Glucose 6-phosphate [extracellular space] ⇌ D-Glucose 6-phosphate [periplasm]. D-Glucose 6-phosphate diffusion extracellular to periplasm, no gene assigned.
- D-Glucose 6-phosphate [periplasm] + 2 phosphate [cytosol] → D-Glucose 6-phosphate [cytosol] + 2 phosphate [periplasm]. Glucose-6-phosphate transport via phosphate antiport, periplasmatic, no gene assigned.
- D-Galactonate [extracellular space] ⇌ D-Galactonate [periplasm]. D-Galactonate diffusion extracellular to periplasm, no gene assigned.
- D-Galactonate [periplasm] + H+ [periplasm] ⇌ D-Galactonate [cytosol] + H+ [cytosol]. D-galactonate transport via proton symport, reversible, periplasmatic, no gene assigned.
- D-Galactarate [extracellular space] ⇌ D-Galactarate [periplasm]. D-Galactarate diffusion extracellular to periplasm, no gene assigned.
- D-Galactarate [periplasm] + H+ [periplasm] ⇌ D-Galactarate [cytosol] + H+ [cytosol]. galactarate transport in via proton symport, periplasmatic, no gene assigned.
- galactitol [extracellular space] ⇌ galactitol [periplasm]. galactitol diffusion extracellular to periplasm, no gene assigned.
- galactitol [periplasm] + Phosphoenolpyruvate [cytosol] → Galactitol 1-phosphate [cytosol] + Pyruvate [cytosol]. Galactitol transport via PEP:Pyr PTS, periplasmatic, no gene assigned.
- D-Galacturonate [cytosol] + H+ [cytosol] ⇌ D-Galacturonate [periplasm] + H+ [periplasm]. galacturonate transport in via proton symport, periplasmatic, no gene assigned.
- D-Galacturonate [extracellular space] ⇌ D-Galacturonate [periplasm]. D-Galacturonate diffusion extracellular to periplasm, no gene assigned.
- D-Galactose [extracellular space] ⇌ D-Galactose [periplasm]. D-Galactose diffusion extracellular to periplasm, no gene assigned.
- ATP [cytosol] + D-Galactose [periplasm] + H2O [cytosol] → ADP [cytosol] + D-Galactose [cytosol] + H+ [cytosol] + phosphate [cytosol]. D-galactose transport via ABC system, periplasmatic (EC 3.6.3.17), no gene assigned.
- D-Galactose [periplasm] + 2 H+ [periplasm] ⇌ D-Galactose [cytosol] + 2 H+ [cytosol]. D-Galactose Transport via Proton Symport, periplasmatic, no gene assigned.
- D-Glucosamine [extracellular space] ⇌ D-Glucosamine [periplasm]. D-Glucosamine diffusion extracellular to periplasm, no gene assigned.
- D-Glucosamine [periplasm] + Phosphoenolpyruvate [cytosol] → D-Glucosamine 6-phosphate [cytosol] + Pyruvate [cytosol]. D-glucosamine transport via PEP:Pyr PTS, periplasmatic, no gene assigned.
- D-Glucosamine [periplasm] + H+ [periplasm] ⇌ D-Glucosamine [cytosol] + H+ [cytosol]. glucosamine transport (proton symport), periplasmatic, no gene assigned.
- gamma-butyrobetaine [cytosol] → gamma-butyrobetaine [periplasm]. gamma-butyrobetaine transport, periplasmatic, no gene assigned.
- glycolaldehyde [extracellular space] ⇌ glycolaldehyde [periplasm]. glycolaldehyde diffusion extracellular to periplasm, no gene assigned.
- glycolaldehyde [periplasm] ⇌ glycolaldehyde [cytosol]. Glycoaldehydye reversible transport, periplasmatic, no gene assigned.
- glycocholate [extracellular space] ⇌ glycocholate [periplasm]. Glycocholate diffusion extracellular to periplasm, no gene assigned.
- D-gluconate [extracellular space] ⇌ D-gluconate [periplasm]. D-gluconate diffusion extracellular to periplasm, no gene assigned.
- D-gluconate [periplasm] + H+ [periplasm] ⇌ D-gluconate [cytosol] + H+ [cytosol]. D-gluconate transport via proton symport, reversible, periplasmatic, no gene assigned.
- D-glucarate(2-) [extracellular space] ⇌ D-glucarate(2-) [periplasm]. D-glucarate(2-) diffusion extracellular to periplasm, no gene assigned.
- D-glucarate(2-) [periplasm] + H+ [periplasm] ⇌ D-glucarate(2-) [cytosol] + H+ [cytosol]. glucarate transport in via proton symport, periplasmatic, no gene assigned.
- D-glucuronate [extracellular space] ⇌ D-glucuronate [periplasm]. D-glucuronate diffusion extracellular to periplasm, no gene assigned.
- D-glucuronate [periplasm] + H+ [periplasm] ⇌ D-glucuronate [cytosol] + H+ [cytosol]. glucuronate transport in via proton symport, periplasmatic, no gene assigned.
- D-glucose [extracellular space] ⇌ D-glucose [periplasm]. D-glucose diffusion extracellular to periplasm, no gene assigned.
- ATP [cytosol] + D-glucose [periplasm] + H2O [cytosol] → ADP [cytosol] + D-glucose [cytosol] + H+ [cytosol] + phosphate [cytosol]. D-glucose transport via ABC system, periplasmatic (EC 3.6.3.17), no gene assigned.
- D-glucose [periplasm] + Phosphoenolpyruvate [cytosol] → D-Glucose 6-phosphate [cytosol] + Pyruvate [cytosol]. D-glucose transport via PEP:Pyr PTS, periplasmatic, no gene assigned.
- D-glucose [periplasm] + H+ [periplasm] → D-glucose [cytosol] + H+ [cytosol]. D-glucose transport in via proton symport, periplasmatic, no gene assigned.
- L-glutamine [extracellular space] ⇌ L-glutamine [periplasm]. L-glutamine diffusion extracellular to periplasm, no gene assigned.
- ATP [cytosol] + L-glutamine [periplasm] + H2O [cytosol] → ADP [cytosol] + L-glutamine [cytosol] + H+ [cytosol] + phosphate [cytosol]. L-glutamine transport via ABC system, periplasmatic (EC 3.6.3.21), no gene assigned.
- L-glutamate [extracellular space] ⇌ L-glutamate [periplasm]. L-glutamate diffusion extracellular to periplasm, no gene assigned.
- ATP [cytosol] + L-glutamate [periplasm] + H2O [cytosol] → ADP [cytosol] + L-glutamate [cytosol] + H+ [cytosol] + phosphate [cytosol]. L-glutamate transport via ABC system, periplasmatic (EC 3.6.3.21), no gene assigned.
- L-glutamate [periplasm] + H+ [periplasm] ⇌ L-glutamate [cytosol] + H+ [cytosol]. L-glutamate transport via proton symport, reversible, periplasmatic, no gene assigned.
- L-glutamate [periplasm] + Sodium [periplasm] → L-glutamate [cytosol] + Sodium [cytosol]. Major Facilitator (Mfs) Tcdb:2.A.18.6.3, periplasmatic, no gene assigned.
- Glycyl-L-asparagine [extracellular space] ⇌ Glycyl-L-asparagine [periplasm]. Glycyl-L-asparagine diffusion extracellular to periplasm, no gene assigned.
- ATP [cytosol] + Glycyl-L-asparagine [periplasm] + H2O [cytosol] → ADP [cytosol] + Glycyl-L-asparagine [cytosol] + H+ [cytosol] + phosphate [cytosol]. Glycyl-L-asparagine transport via ABC system, periplasmatic, no gene assigned.
- Glycyl-L-aspartate [extracellular space] ⇌ Glycyl-L-aspartate [periplasm]. Glycyl-L-aspartate diffusion extracellular to periplasm, no gene assigned.
- ATP [cytosol] + Glycyl-L-aspartate [periplasm] + H2O [cytosol] → ADP [cytosol] + Glycyl-L-aspartate [cytosol] + H+ [cytosol] + phosphate [cytosol]. Glycyl-L-aspartate transport via ABC system, periplasmatic, no gene assigned.
- glycine betaine [extracellular space] ⇌ glycine betaine [periplasm]. glycine betaine diffusion extracellular to periplasm, no gene assigned.
- ATP [cytosol] + glycine betaine [periplasm] + H2O [cytosol] → ADP [cytosol] + glycine betaine [cytosol] + H+ [cytosol] + phosphate [cytosol]. Glycine betaine transport via ABC system, periplasmatic, no gene assigned.
- Glycerol 3-phosphate [extracellular space] ⇌ Glycerol 3-phosphate [periplasm]. Glycerol 3-phosphate diffusion extracellular to periplasm, no gene assigned.